Lecithin retinol acyltransferase (gene LRAT, UniProt O95237, HMDBP01912, locus 4q32.1); also called Phosphatidylcholine--retinol O-acyltransferase (part 2 of 10)

Organism: Homo sapiens

Associated metabolites:
PC(22:1(13Z)/P-16:0); PC(22:1(13Z)/P-18:0); PC(22:1(13Z)/P-18:1(11Z)); PC(22:1(13Z)/P-18:1(9Z)); PC(22:2(13Z,16Z)/14:0); PC(22:2(13Z,16Z)/14:1(9Z)); PC(22:2(13Z,16Z)/15:0); PC(22:2(13Z,16Z)/16:0); PC(22:2(13Z,16Z)/16:1(9Z)); PC(22:2(13Z,16Z)/18:0); PC(22:2(13Z,16Z)/18:1(11Z)); PC(22:2(13Z,16Z)/18:1(9Z)); PC(22:2(13Z,16Z)/18:2(9Z,12Z)); PC(22:2(13Z,16Z)/18:3(6Z,9Z,12Z)); PC(22:2(13Z,16Z)/18:3(9Z,12Z,15Z)); PC(22:2(13Z,16Z)/18:4(6Z,9Z,12Z,15Z)); PC(22:2(13Z,16Z)/20:0); PC(22:2(13Z,16Z)/20:1(11Z)); PC(22:2(13Z,16Z)/20:2(11Z,14Z)); PC(22:2(13Z,16Z)/20:3(5Z,8Z,11Z)); PC(22:2(13Z,16Z)/20:3(8Z,11Z,14Z)); PC(22:2(13Z,16Z)/20:4(5Z,8Z,11Z,14Z)); PC(22:2(13Z,16Z)/20:4(8Z,11Z,14Z,17Z)); PC(22:2(13Z,16Z)/20:5(5Z,8Z,11Z,14Z,17Z)); PC(22:2(13Z,16Z)/22:0); PC(22:2(13Z,16Z)/22:1(13Z)); PC(22:2(13Z,16Z)/22:2(13Z,16Z)); PC(22:2(13Z,16Z)/22:4(7Z,10Z,13Z,16Z)); PC(22:2(13Z,16Z)/22:5(4Z,7Z,10Z,13Z,16Z)); PC(22:2(13Z,16Z)/22:5(7Z,10Z,13Z,16Z,19Z)); PC(22:2(13Z,16Z)/22:6(4Z,7Z,10Z,13Z,16Z,19Z)); PC(22:2(13Z,16Z)/24:0); PC(22:2(13Z,16Z)/24:1(15Z)); PC(22:2(13Z,16Z)/P-16:0); PC(22:2(13Z,16Z)/P-18:0); PC(22:2(13Z,16Z)/P-18:1(11Z)); PC(22:2(13Z,16Z)/P-18:1(9Z)); PC(22:4(7Z,10Z,13Z,16Z)/14:0); PC(22:4(7Z,10Z,13Z,16Z)/14:1(9Z)); PC(22:4(7Z,10Z,13Z,16Z)/15:0); PC(22:4(7Z,10Z,13Z,16Z)/16:0); PC(22:4(7Z,10Z,13Z,16Z)/16:1(9Z)); PC(22:4(7Z,10Z,13Z,16Z)/18:0); PC(22:4(7Z,10Z,13Z,16Z)/18:1(11Z)); PC(22:4(7Z,10Z,13Z,16Z)/18:1(9Z)); PC(22:4(7Z,10Z,13Z,16Z)/18:2(9Z,12Z)); PC(22:4(7Z,10Z,13Z,16Z)/18:3(6Z,9Z,12Z)); PC(22:4(7Z,10Z,13Z,16Z)/18:3(9Z,12Z,15Z)); PC(22:4(7Z,10Z,13Z,16Z)/18:4(6Z,9Z,12Z,15Z)); PC(22:4(7Z,10Z,13Z,16Z)/20:0); PC(22:4(7Z,10Z,13Z,16Z)/20:1(11Z)); PC(22:4(7Z,10Z,13Z,16Z)/20:2(11Z,14Z)); PC(22:4(7Z,10Z,13Z,16Z)/20:3(5Z,8Z,11Z)); PC(22:4(7Z,10Z,13Z,16Z)/20:3(8Z,11Z,14Z)); PC(22:4(7Z,10Z,13Z,16Z)/20:4(5Z,8Z,11Z,14Z)); PC(22:4(7Z,10Z,13Z,16Z)/20:4(8Z,11Z,14Z,17Z)); PC(22:4(7Z,10Z,13Z,16Z)/20:5(5Z,8Z,11Z,14Z,17Z)); PC(22:4(7Z,10Z,13Z,16Z)/22:0); PC(22:4(7Z,10Z,13Z,16Z)/22:1(13Z)); PC(22:4(7Z,10Z,13Z,16Z)/22:2(13Z,16Z)); PC(22:4(7Z,10Z,13Z,16Z)/22:4(7Z,10Z,13Z,16Z)); PC(22:4(7Z,10Z,13Z,16Z)/22:5(4Z,7Z,10Z,13Z,16Z)); PC(22:4(7Z,10Z,13Z,16Z)/22:5(7Z,10Z,13Z,16Z,19Z)); PC(22:4(7Z,10Z,13Z,16Z)/22:6(4Z,7Z,10Z,13Z,16Z,19Z)); PC(22:4(7Z,10Z,13Z,16Z)/24:0); PC(22:4(7Z,10Z,13Z,16Z)/24:1(15Z)); PC(22:4(7Z,10Z,13Z,16Z)/P-16:0); PC(22:4(7Z,10Z,13Z,16Z)/P-18:0); PC(22:4(7Z,10Z,13Z,16Z)/P-18:1(11Z)); PC(22:4(7Z,10Z,13Z,16Z)/P-18:1(9Z)); PC(22:5(4Z,7Z,10Z,13Z,16Z)/14:0); PC(22:5(4Z,7Z,10Z,13Z,16Z)/14:1(9Z)); PC(22:5(4Z,7Z,10Z,13Z,16Z)/15:0); PC(22:5(4Z,7Z,10Z,13Z,16Z)/16:0); PC(22:5(4Z,7Z,10Z,13Z,16Z)/16:1(9Z)); PC(22:5(4Z,7Z,10Z,13Z,16Z)/18:0); PC(22:5(4Z,7Z,10Z,13Z,16Z)/18:1(11Z)); PC(22:5(4Z,7Z,10Z,13Z,16Z)/18:1(9Z)); PC(22:5(4Z,7Z,10Z,13Z,16Z)/18:2(9Z,12Z)); PC(22:5(4Z,7Z,10Z,13Z,16Z)/18:3(6Z,9Z,12Z)); PC(22:5(4Z,7Z,10Z,13Z,16Z)/18:3(9Z,12Z,15Z)); PC(22:5(4Z,7Z,10Z,13Z,16Z)/18:4(6Z,9Z,12Z,15Z)); PC(22:5(4Z,7Z,10Z,13Z,16Z)/20:0); PC(22:5(4Z,7Z,10Z,13Z,16Z)/20:1(11Z)); PC(22:5(4Z,7Z,10Z,13Z,16Z)/20:2(11Z,14Z)); PC(22:5(4Z,7Z,10Z,13Z,16Z)/20:3(5Z,8Z,11Z)); PC(22:5(4Z,7Z,10Z,13Z,16Z)/20:3(8Z,11Z,14Z)); PC(22:5(4Z,7Z,10Z,13Z,16Z)/20:4(5Z,8Z,11Z,14Z)); PC(22:5(4Z,7Z,10Z,13Z,16Z)/20:4(8Z,11Z,14Z,17Z)); PC(22:5(4Z,7Z,10Z,13Z,16Z)/20:5(5Z,8Z,11Z,14Z,17Z)); PC(22:5(4Z,7Z,10Z,13Z,16Z)/22:0); PC(22:5(4Z,7Z,10Z,13Z,16Z)/22:1(13Z)); PC(22:5(4Z,7Z,10Z,13Z,16Z)/22:2(13Z,16Z)); PC(22:5(4Z,7Z,10Z,13Z,16Z)/22:4(7Z,10Z,13Z,16Z)); PC(22:5(4Z,7Z,10Z,13Z,16Z)/22:5(4Z,7Z,10Z,13Z,16Z)); PC(22:5(4Z,7Z,10Z,13Z,16Z)/22:5(7Z,10Z,13Z,16Z,19Z)); PC(22:5(4Z,7Z,10Z,13Z,16Z)/22:6(4Z,7Z,10Z,13Z,16Z,19Z)); PC(22:5(4Z,7Z,10Z,13Z,16Z)/24:0); PC(22:5(4Z,7Z,10Z,13Z,16Z)/24:1(15Z)); PC(22:5(4Z,7Z,10Z,13Z,16Z)/P-16:0); PC(22:5(4Z,7Z,10Z,13Z,16Z)/P-18:0); PC(22:5(4Z,7Z,10Z,13Z,16Z)/P-18:1(11Z)); PC(22:5(4Z,7Z,10Z,13Z,16Z)/P-18:1(9Z)); PC(22:5(7Z,10Z,13Z,16Z,19Z)/14:0); PC(22:5(7Z,10Z,13Z,16Z,19Z)/14:1(9Z)); PC(22:5(7Z,10Z,13Z,16Z,19Z)/15:0); PC(22:5(7Z,10Z,13Z,16Z,19Z)/16:0); PC(22:5(7Z,10Z,13Z,16Z,19Z)/16:1(9Z)); PC(22:5(7Z,10Z,13Z,16Z,19Z)/18:0); PC(22:5(7Z,10Z,13Z,16Z,19Z)/18:1(11Z)); PC(22:5(7Z,10Z,13Z,16Z,19Z)/18:1(9Z)); PC(22:5(7Z,10Z,13Z,16Z,19Z)/18:2(9Z,12Z)); PC(22:5(7Z,10Z,13Z,16Z,19Z)/18:3(6Z,9Z,12Z)); PC(22:5(7Z,10Z,13Z,16Z,19Z)/18:3(9Z,12Z,15Z)); PC(22:5(7Z,10Z,13Z,16Z,19Z)/18:4(6Z,9Z,12Z,15Z)); PC(22:5(7Z,10Z,13Z,16Z,19Z)/20:0); PC(22:5(7Z,10Z,13Z,16Z,19Z)/20:1(11Z)); PC(22:5(7Z,10Z,13Z,16Z,19Z)/20:2(11Z,14Z)); PC(22:5(7Z,10Z,13Z,16Z,19Z)/20:3(5Z,8Z,11Z)); PC(22:5(7Z,10Z,13Z,16Z,19Z)/20:3(8Z,11Z,14Z)); PC(22:5(7Z,10Z,13Z,16Z,19Z)/20:4(5Z,8Z,11Z,14Z)); PC(22:5(7Z,10Z,13Z,16Z,19Z)/20:4(8Z,11Z,14Z,17Z)); PC(22:5(7Z,10Z,13Z,16Z,19Z)/20:5(5Z,8Z,11Z,14Z,17Z)); PC(22:5(7Z,10Z,13Z,16Z,19Z)/22:0); PC(22:5(7Z,10Z,13Z,16Z,19Z)/22:1(13Z)); PC(22:5(7Z,10Z,13Z,16Z,19Z)/22:2(13Z,16Z)); PC(22:5(7Z,10Z,13Z,16Z,19Z)/22:4(7Z,10Z,13Z,16Z)); PC(22:5(7Z,10Z,13Z,16Z,19Z)/22:5(4Z,7Z,10Z,13Z,16Z)); PC(22:5(7Z,10Z,13Z,16Z,19Z)/22:5(7Z,10Z,13Z,16Z,19Z)); PC(22:5(7Z,10Z,13Z,16Z,19Z)/22:6(4Z,7Z,10Z,13Z,16Z,19Z)); PC(22:5(7Z,10Z,13Z,16Z,19Z)/24:0); PC(22:5(7Z,10Z,13Z,16Z,19Z)/24:1(15Z)); PC(22:5(7Z,10Z,13Z,16Z,19Z)/P-16:0); PC(22:5(7Z,10Z,13Z,16Z,19Z)/P-18:0); PC(22:5(7Z,10Z,13Z,16Z,19Z)/P-18:1(11Z)); PC(22:5(7Z,10Z,13Z,16Z,19Z)/P-18:1(9Z)); PC(22:6(4Z,7Z,10Z,13Z,16Z,19Z)/14:0); PC(22:6(4Z,7Z,10Z,13Z,16Z,19Z)/14:1(9Z)); PC(22:6(4Z,7Z,10Z,13Z,16Z,19Z)/15:0); PC(22:6(4Z,7Z,10Z,13Z,16Z,19Z)/16:0); PC(22:6(4Z,7Z,10Z,13Z,16Z,19Z)/16:1(9Z)); PC(22:6(4Z,7Z,10Z,13Z,16Z,19Z)/18:0); PC(22:6(4Z,7Z,10Z,13Z,16Z,19Z)/18:1(11Z)); PC(22:6(4Z,7Z,10Z,13Z,16Z,19Z)/18:1(9Z)); PC(22:6(4Z,7Z,10Z,13Z,16Z,19Z)/18:2(9Z,12Z)); PC(22:6(4Z,7Z,10Z,13Z,16Z,19Z)/18:3(6Z,9Z,12Z)); PC(22:6(4Z,7Z,10Z,13Z,16Z,19Z)/18:3(9Z,12Z,15Z)); PC(22:6(4Z,7Z,10Z,13Z,16Z,19Z)/18:4(6Z,9Z,12Z,15Z)); PC(22:6(4Z,7Z,10Z,13Z,16Z,19Z)/20:0); PC(22:6(4Z,7Z,10Z,13Z,16Z,19Z)/20:1(11Z)); PC(22:6(4Z,7Z,10Z,13Z,16Z,19Z)/20:2(11Z,14Z)); PC(22:6(4Z,7Z,10Z,13Z,16Z,19Z)/20:3(5Z,8Z,11Z)); PC(22:6(4Z,7Z,10Z,13Z,16Z,19Z)/20:3(8Z,11Z,14Z)); PC(22:6(4Z,7Z,10Z,13Z,16Z,19Z)/20:4(5Z,8Z,11Z,14Z)); PC(22:6(4Z,7Z,10Z,13Z,16Z,19Z)/20:4(8Z,11Z,14Z,17Z)); PC(22:6(4Z,7Z,10Z,13Z,16Z,19Z)/20:5(5Z,8Z,11Z,14Z,17Z)); PC(22:6(4Z,7Z,10Z,13Z,16Z,19Z)/22:0); PC(22:6(4Z,7Z,10Z,13Z,16Z,19Z)/22:1(13Z)); PC(22:6(4Z,7Z,10Z,13Z,16Z,19Z)/22:2(13Z,16Z)); PC(22:6(4Z,7Z,10Z,13Z,16Z,19Z)/22:4(7Z,10Z,13Z,16Z)); PC(22:6(4Z,7Z,10Z,13Z,16Z,19Z)/22:5(4Z,7Z,10Z,13Z,16Z)); PC(22:6(4Z,7Z,10Z,13Z,16Z,19Z)/22:5(7Z,10Z,13Z,16Z,19Z)); PC(22:6(4Z,7Z,10Z,13Z,16Z,19Z)/22:6(4Z,7Z,10Z,13Z,16Z,19Z)); PC(22:6(4Z,7Z,10Z,13Z,16Z,19Z)/24:0); PC(22:6(4Z,7Z,10Z,13Z,16Z,19Z)/24:1(15Z)); PC(22:6(4Z,7Z,10Z,13Z,16Z,19Z)/P-16:0); PC(22:6(4Z,7Z,10Z,13Z,16Z,19Z)/P-18:0); PC(22:6(4Z,7Z,10Z,13Z,16Z,19Z)/P-18:1(11Z)); PC(22:6(4Z,7Z,10Z,13Z,16Z,19Z)/P-18:1(9Z)); PC(24:0/14:0); PC(24:0/14:1(9Z)); PC(24:0/15:0); PC(24:0/16:0); PC(24:0/16:1(9Z)); PC(24:0/18:0); PC(24:0/18:1(11Z)); PC(24:0/18:1(9Z)); PC(24:0/18:2(9Z,12Z)); PC(24:0/18:3(6Z,9Z,12Z)); PC(24:0/18:3(9Z,12Z,15Z)); PC(24:0/18:4(6Z,9Z,12Z,15Z)); PC(24:0/20:0); PC(24:0/20:1(11Z)); PC(24:0/20:2(11Z,14Z)); PC(24:0/20:3(5Z,8Z,11Z)); PC(24:0/20:3(8Z,11Z,14Z)); PC(24:0/20:4(5Z,8Z,11Z,14Z)); PC(24:0/20:4(8Z,11Z,14Z,17Z)); PC(24:0/20:5(5Z,8Z,11Z,14Z,17Z)); PC(24:0/22:0); PC(24:0/22:1(13Z)); PC(24:0/22:2(13Z,16Z)); PC(24:0/22:4(7Z,10Z,13Z,16Z)); PC(24:0/22:5(4Z,7Z,10Z,13Z,16Z)); PC(24:0/22:5(7Z,10Z,13Z,16Z,19Z)); PC(24:0/22:6(4Z,7Z,10Z,13Z,16Z,19Z)); PC(24:0/24:0); PC(24:0/24:1(15Z)); PC(24:0/P-16:0); PC(24:0/P-18:0); PC(24:0/P-18:1(11Z)); PC(24:0/P-18:1(9Z)); PC(24:1(15Z)/14:0); PC(24:1(15Z)/14:1(9Z)); PC(24:1(15Z)/15:0); PC(24:1(15Z)/16:0); PC(24:1(15Z)/16:1(9Z)); PC(24:1(15Z)/18:0); PC(24:1(15Z)/18:1(11Z)); PC(24:1(15Z)/18:1(9Z)); PC(24:1(15Z)/18:2(9Z,12Z)); PC(24:1(15Z)/18:3(6Z,9Z,12Z)); PC(24:1(15Z)/18:3(9Z,12Z,15Z)); PC(24:1(15Z)/18:4(6Z,9Z,12Z,15Z)); PC(24:1(15Z)/20:0); PC(24:1(15Z)/20:1(11Z)); PC(24:1(15Z)/20:2(11Z,14Z)); PC(24:1(15Z)/20:3(5Z,8Z,11Z)); PC(24:1(15Z)/20:3(8Z,11Z,14Z)); PC(24:1(15Z)/20:4(5Z,8Z,11Z,14Z)); PC(24:1(15Z)/20:4(8Z,11Z,14Z,17Z)); PC(24:1(15Z)/20:5(5Z,8Z,11Z,14Z,17Z)); PC(24:1(15Z)/22:0); PC(24:1(15Z)/22:1(13Z)); PC(24:1(15Z)/22:2(13Z,16Z)); PC(24:1(15Z)/22:4(7Z,10Z,13Z,16Z)); PC(24:1(15Z)/22:5(4Z,7Z,10Z,13Z,16Z)); PC(24:1(15Z)/22:5(7Z,10Z,13Z,16Z,19Z)); PC(24:1(15Z)/22:6(4Z,7Z,10Z,13Z,16Z,19Z)); PC(24:1(15Z)/24:0); PC(24:1(15Z)/24:1(15Z)); PC(24:1(15Z)/P-16:0); PC(24:1(15Z)/P-18:0); PC(24:1(15Z)/P-18:1(11Z)); PC(24:1(15Z)/P-18:1(9Z)); PC(20:3(8Z,11Z,14Z)/20:1(11Z)); PC(22:1(13Z)/18:1(11Z)); PC(P-16:0/14:0); PC(P-16:0/14:1(9Z)); PC(P-16:0/15:0); PC(P-16:0/16:0); PC(P-16:0/16:1(9Z)); PC(P-16:0/18:0); PC(P-16:0/18:1(11Z)); PC(P-16:0/18:1(9Z)); PC(P-16:0/18:2(9Z,12Z)); PC(P-16:0/18:3(6Z,9Z,12Z)); PC(P-16:0/18:3(9Z,12Z,15Z)); PC(P-16:0/18:4(6Z,9Z,12Z,15Z)); PC(P-16:0/20:0); PC(P-16:0/20:1(11Z)); PC(P-16:0/20:2(11Z,14Z)); PC(P-16:0/20:3(5Z,8Z,11Z)); PC(P-16:0/20:3(8Z,11Z,14Z)); PC(P-16:0/20:4(5Z,8Z,11Z,14Z)); PC(P-16:0/20:4(8Z,11Z,14Z,17Z)); PC(P-16:0/20:5(5Z,8Z,11Z,14Z,17Z)); PC(P-16:0/22:0); PC(P-16:0/22:1(13Z)); PC(P-16:0/22:2(13Z,16Z)); PC(P-16:0/22:4(7Z,10Z,13Z,16Z)); PC(P-16:0/22:5(4Z,7Z,10Z,13Z,16Z)); PC(P-16:0/22:5(7Z,10Z,13Z,16Z,19Z)); PC(P-16:0/22:6(4Z,7Z,10Z,13Z,16Z,19Z)); PC(P-16:0/24:0); PC(P-16:0/24:1(15Z)); PC(P-16:0/P-16:0); PC(P-16:0/P-18:1(11Z)); PC(P-16:0/P-18:1(9Z)); PC(P-18:0/14:0); PC(P-18:0/14:1(9Z)); PC(P-18:0/15:0); PC(P-18:0/16:0); PC(P-18:0/16:1(9Z)); PC(P-18:0/18:0); PC(P-18:0/18:1(11Z)); PC(P-18:0/18:1(9Z)); PC(P-18:0/18:2(9Z,12Z)); PC(P-18:0/18:3(6Z,9Z,12Z)); PC(P-18:0/18:3(9Z,12Z,15Z)); PC(P-18:0/18:4(6Z,9Z,12Z,15Z)); PC(P-18:0/20:0); PC(P-18:0/20:1(11Z)); PC(P-18:0/20:2(11Z,14Z)); PC(P-18:0/20:3(5Z,8Z,11Z)); PC(P-18:0/20:3(8Z,11Z,14Z)); PC(P-18:0/20:4(5Z,8Z,11Z,14Z)); PC(P-18:0/20:4(8Z,11Z,14Z,17Z)); PC(P-18:0/20:5(5Z,8Z,11Z,14Z,17Z)); PC(P-18:0/22:0); PC(P-18:0/22:1(13Z)); PC(P-18:0/22:2(13Z,16Z)); PC(P-18:0/22:4(7Z,10Z,13Z,16Z)); PC(P-18:0/22:5(4Z,7Z,10Z,13Z,16Z)); PC(P-18:0/22:5(7Z,10Z,13Z,16Z,19Z)); PC(P-18:0/22:6(4Z,7Z,10Z,13Z,16Z,19Z)); PC(P-18:0/24:0); PC(P-18:0/24:1(15Z)); PC(P-18:0/P-18:1(11Z)); PC(P-18:0/P-18:1(9Z)); PC(P-18:1(11Z)/14:0); PC(P-18:1(11Z)/14:1(9Z)); PC(P-18:1(11Z)/15:0); PC(P-18:1(11Z)/16:0); PC(P-18:1(11Z)/16:1(9Z)); PC(P-18:1(11Z)/18:0); PC(P-18:1(11Z)/18:1(11Z)); PC(P-18:1(11Z)/18:1(9Z)); PC(P-18:1(11Z)/18:2(9Z,12Z)); PC(P-18:1(11Z)/18:3(6Z,9Z,12Z)); PC(P-18:1(11Z)/18:3(9Z,12Z,15Z)); PC(P-18:1(11Z)/18:4(6Z,9Z,12Z,15Z)); PC(P-18:1(11Z)/20:0); PC(P-18:1(11Z)/20:1(11Z)); PC(P-18:1(11Z)/20:2(11Z,14Z)); PC(P-18:1(11Z)/20:3(5Z,8Z,11Z)); PC(P-18:1(11Z)/20:3(8Z,11Z,14Z)); PC(P-18:1(11Z)/20:4(5Z,8Z,11Z,14Z)); PC(P-18:1(11Z)/20:4(8Z,11Z,14Z,17Z)); PC(P-18:1(11Z)/20:5(5Z,8Z,11Z,14Z,17Z)); PC(P-18:1(11Z)/22:0); PC(P-18:1(11Z)/22:1(13Z)); PC(P-18:1(11Z)/22:2(13Z,16Z)); PC(P-18:1(11Z)/22:4(7Z,10Z,13Z,16Z)); PC(P-18:1(11Z)/22:5(4Z,7Z,10Z,13Z,16Z)); PC(P-18:1(11Z)/22:5(7Z,10Z,13Z,16Z,19Z)); PC(P-18:1(11Z)/22:6(4Z,7Z,10Z,13Z,16Z,19Z)); PC(P-18:1(11Z)/24:0); PC(P-18:1(11Z)/24:1(15Z)); PC(P-18:1(11Z)/P-16:0); PC(P-18:1(11Z)/P-18:0); PC(P-18:1(11Z)/P-18:1(11Z)); PC(P-18:1(11Z)/P-18:1(9Z)); PC(P-18:1(9Z)/14:0); PC(P-18:1(9Z)/14:1(9Z)); PC(P-18:1(9Z)/15:0); PC(P-18:1(9Z)/16:0); PC(P-18:1(9Z)/16:1(9Z)); PC(P-18:1(9Z)/18:0); PC(P-18:1(9Z)/18:1(11Z)); PC(P-18:1(9Z)/18:1(9Z)); PC(P-18:1(9Z)/18:2(9Z,12Z)); PC(P-18:1(9Z)/18:3(6Z,9Z,12Z)); PC(P-18:1(9Z)/18:3(9Z,12Z,15Z)); PC(P-18:1(9Z)/18:4(6Z,9Z,12Z,15Z)); PC(P-18:1(9Z)/20:0); PC(P-18:1(9Z)/20:1(11Z)); PC(P-18:1(9Z)/20:2(11Z,14Z)); PC(P-18:1(9Z)/20:3(5Z,8Z,11Z)); PC(P-18:1(9Z)/20:3(8Z,11Z,14Z)); PC(P-18:1(9Z)/20:4(5Z,8Z,11Z,14Z)); PC(P-18:1(9Z)/20:4(8Z,11Z,14Z,17Z)); PC(P-18:1(9Z)/20:5(5Z,8Z,11Z,14Z,17Z)); PC(P-18:1(9Z)/22:0); PC(P-18:1(9Z)/22:1(13Z)); PC(P-18:1(9Z)/22:2(13Z,16Z)); PC(P-18:1(9Z)/22:4(7Z,10Z,13Z,16Z)); PC(P-18:1(9Z)/22:5(4Z,7Z,10Z,13Z,16Z)); PC(P-18:1(9Z)/22:5(7Z,10Z,13Z,16Z,19Z)); PC(P-18:1(9Z)/22:6(4Z,7Z,10Z,13Z,16Z,19Z)); PC(P-18:1(9Z)/24:0); PC(P-18:1(9Z)/24:1(15Z)); PC(P-18:1(9Z)/P-16:0); PC(P-18:1(9Z)/P-18:0); PC(P-18:1(9Z)/P-18:1(11Z)); PC(P-18:1(9Z)/P-18:1(9Z)); Retinyl ester; PC(O-16:0/18:2(9Z,12Z)) (PMID 12486725); Propyl alcohol; 1-Butanol; Isobutanol; 1-Pentanol; 1-Hexanol; Isopropyl alcohol; PC(18:1(9Z)e/2:0); Retinyl palmitate; PC(O-14:0/16:0); PC(O-14:0/16:1(9Z)); PC(O-16:0/14:1(9Z)); PC(O-16:0/16:1(9Z)); PC(O-16:0/18:0); PC(O-16:0/20:0); PC(O-16:0/20:4(8Z,11Z,14Z,17Z)); PC(O-16:0/22:0); PC(O-16:0/22:6(4Z,7Z,10Z,13Z,16Z,19Z)); PC(O-16:1(9Z)/14:1(9Z)); PC(O-16:1(9Z)/16:1(9Z)); PC(O-16:1(9Z)/18:0); PC(O-16:1(9Z)/18:2(9Z,12Z)); PC(O-16:1(9Z)/20:0); PC(O-16:1(9Z)/20:4(8Z,11Z,14Z,17Z)); PC(O-16:1(9Z)/22:0); PC(O-18:0/18:0); PC(O-18:0/18:2(9Z,12Z)); PC(O-18:0/20:0); PC(O-18:0/20:4(8Z,11Z,14Z,17Z)); PC(O-18:0/22:0); PC(O-18:0/22:6(4Z,7Z,10Z,13Z,16Z,19Z)); PC(O-18:0/24:0); PC(O-18:1(11Z)/16:0); PC(O-18:1(11Z)/18:2(9Z,12Z)); PC(O-18:1(9Z)/16:0); PC(O-18:1(9Z)/18:0); PC(O-18:1(9Z)/18:1(11Z)); PC(O-18:1(9Z)/18:2(9Z,12Z)); PC(O-18:1(9Z)/20:0); PC(O-18:1(9Z)/20:1(11Z)); PC(O-18:1(9Z)/20:4(8Z,11Z,14Z,17Z)); PC(O-18:1(9Z)/22:0); PC(O-18:1(9Z)/24:0); PC(O-18:2(9Z,12Z)/18:2(9Z,12Z)); PC(O-18:2(9Z,12Z)/20:0); PC(O-18:2(9Z,12Z)/22:0); PC(O-18:2(9Z,12Z)/24:0); PC(O-20:0/18:3(6Z,9Z,12Z)); PC(O-20:0/18:3(9Z,12Z,15Z)); PC(O-20:0/20:0); PC(O-20:0/20:4(8Z,11Z,14Z,17Z)); PC(O-20:0/22:0); PC(O-20:1(11Z)/20:4(8Z,11Z,14Z,17Z)); PC(O-22:0/18:3(6Z,9Z,12Z)); PC(O-22:0/18:3(9Z,12Z,15Z)); PC(O-22:0/20:1(11Z)); PC(O-22:0/20:4(8Z,11Z,14Z,17Z)); PC(O-22:0/22:3(10Z,13Z,16Z)); PC(O-22:0/22:6(4Z,7Z,10Z,13Z,16Z,19Z)); PC(O-22:1(13Z)/20:4(8Z,11Z,14Z,17Z)); PC(O-22:1(13Z)/22:2(13Z,16Z)); PC(O-22:1(13Z)/22:3(10Z,13Z,16Z)); PC(O-22:2(13Z,16Z)/20:2(11Z,14Z)); PC(O-22:2(13Z,16Z)/22:2(13Z,16Z)); PC(O-22:2(13Z,16Z)/22:3(10Z,13Z,16Z)); PC(O-22:3(10Z,13Z,16Z)/22:3(10Z,13Z,16Z)); PC(O-24:0/18:3(6Z,9Z,12Z)); PC(O-24:0/18:3(9Z,12Z,15Z)); PC(O-24:0/20:4(8Z,11Z,14Z,17Z)); Vitamin A; 11-cis-Retinol; 11-cis-Retinyl palmitate; PC(14:0/18:1(12Z)-2OH(9,10)); PC(14:0/18:1(12Z)-O(9S,10R)); PC(14:0/18:1(9Z)-O(12,13)); PC(14:0/18:2(10E,12Z)+=O(9)); PC(14:0/18:2(9Z,11E)+=O(13)); PC(14:0/18:3(10,12,15)-OH(9)); PC(14:0/18:3(9,11,15)-OH(13)); PC(14:0/20:3(5Z,11Z,14Z)-O(8,9)); PC(14:0/20:3(5Z,8Z,11Z)-O(14R,15S)); PC(14:0/20:3(5Z,8Z,14Z)-O(11S,12R)); PC(14:0/20:3(6,8,11)-OH(5)); PC(14:0/20:3(8Z,11Z,14Z)-2OH(5,6)); PC(14:0/20:3(8Z,11Z,14Z)-O(5,6)); PC(14:0/20:4(5E,8Z,12Z,14Z)-OH(11R)); PC(14:0/20:4(5Z,7E,11Z,14Z)-OH(9)); PC(14:0/20:4(5Z,8Z,10E,14Z)-OH(12S)); PC(14:0/20:4(5Z,8Z,11Z,13E)+=O(15)); PC(14:0/20:4(5Z,8Z,11Z,13E)-OH(15S)); PC(14:0/20:4(5Z,8Z,11Z,14Z)-OH(16R)); PC(14:0/20:4(5Z,8Z,11Z,14Z)-OH(17)); PC(14:0/20:4(5Z,8Z,11Z,14Z)-OH(18R)); PC(14:0/20:4(5Z,8Z,11Z,14Z)-OH(19S)); PC(14:0/20:4(5Z,8Z,11Z,14Z)-OH(20)); PC(14:0/20:4(6E,8Z,11Z,13E)-2OH(5S,15S)); PC(14:0/20:4(6E,8Z,11Z,14Z)+=O(5)); PC(14:0/20:4(6E,8Z,11Z,14Z)-OH(5S)); PC(14:0/20:4(6Z,8E,10E,14Z)-2OH(5S,12R)); PC(14:0/20:4(7E,9E,11Z,13E)-3OH(5S,6R,15S)); PC(14:0/20:4(8Z,11Z,14Z,17Z)-2OH(5S,6R)); PC(14:0/20:5(5Z,8Z,10E,14Z,17Z)-OH(12)); PC(14:0/20:5(5Z,8Z,11Z,14Z,16E)-OH(18)); PC(14:0/20:5(5Z,8Z,11Z,14Z,16E)-OH(18R)); PC(14:0/20:5(6E,8Z,11Z,14Z,17Z)-OH(5)); PC(14:0/20:5(7Z,9Z,11E,13E,17Z)-3OH(5,6,15)); PC(14:0/22:5(4Z,7Z,10Z,13Z,19Z)-O(16,17)); PC(14:0/22:6(4Z,7Z,10Z,12E,16Z,19Z)-OH(14)); PC(14:0/22:6(4Z,7Z,10Z,13E,15E,19Z)-OH(17)); PC(14:0/22:6(4Z,7Z,11E,13Z,15E,19Z)-2OH(10S,17)); PC(14:0/22:6(4Z,8Z,10Z,13Z,16Z,19Z)-OH(7)); PC(14:0/22:6(5Z,7Z,10Z,13Z,16Z,19Z)-OH(4)); PC(14:0/22:6(5Z,8E,10Z,13Z,15E,19Z)-2OH(7S, 17S)); PC(14:0/5-iso PGF2VI); PC(14:0/6 keto-PGF1alpha); PC(14:0/LTE4); PC(14:0/PGD1); PC(14:0/PGD2); PC(14:0/PGE1); PC(14:0/PGE2); PC(14:0/PGF1alpha); PC(14:0/PGF2alpha); PC(14:0/PGJ2); PC(14:0/TXB2); PC(14:1(9Z)/18:1(12Z)-2OH(9,10)); PC(14:1(9Z)/18:1(12Z)-O(9S,10R)); PC(14:1(9Z)/18:1(9Z)-O(12,13)); PC(14:1(9Z)/18:2(10E,12Z)+=O(9)); PC(14:1(9Z)/18:2(9Z,11E)+=O(13)); PC(14:1(9Z)/18:3(10,12,15)-OH(9)); PC(14:1(9Z)/18:3(9,11,15)-OH(13)); PC(14:1(9Z)/20:3(5Z,11Z,14Z)-O(8,9)); PC(14:1(9Z)/20:3(5Z,8Z,11Z)-O(14R,15S)); PC(14:1(9Z)/20:3(5Z,8Z,14Z)-O(11S,12R)); PC(14:1(9Z)/20:3(6,8,11)-OH(5)); PC(14:1(9Z)/20:3(8Z,11Z,14Z)-2OH(5,6)); PC(14:1(9Z)/20:3(8Z,11Z,14Z)-O(5,6)); PC(14:1(9Z)/20:4(5E,8Z,12Z,14Z)-OH(11R)); PC(14:1(9Z)/20:4(5Z,7E,11Z,14Z)-OH(9)); PC(14:1(9Z)/20:4(5Z,8Z,10E,14Z)-OH(12S)); PC(14:1(9Z)/20:4(5Z,8Z,11Z,13E)+=O(15)); PC(14:1(9Z)/20:4(5Z,8Z,11Z,13E)-OH(15S)); PC(14:1(9Z)/20:4(5Z,8Z,11Z,14Z)-OH(16R)); PC(14:1(9Z)/20:4(5Z,8Z,11Z,14Z)-OH(17)); PC(14:1(9Z)/20:4(5Z,8Z,11Z,14Z)-OH(18R)); PC(14:1(9Z)/20:4(5Z,8Z,11Z,14Z)-OH(19S)); PC(14:1(9Z)/20:4(5Z,8Z,11Z,14Z)-OH(20)); PC(14:1(9Z)/20:4(6E,8Z,11Z,13E)-2OH(5S,15S)); PC(14:1(9Z)/20:4(6E,8Z,11Z,14Z)+=O(5)); PC(14:1(9Z)/20:4(6E,8Z,11Z,14Z)-OH(5S)); PC(14:1(9Z)/20:4(6Z,8E,10E,14Z)-2OH(5S,12R)); PC(14:1(9Z)/20:4(7E,9E,11Z,13E)-3OH(5S,6R,15S)); PC(14:1(9Z)/20:4(8Z,11Z,14Z,17Z)-2OH(5S,6R)); PC(14:1(9Z)/20:5(5Z,8Z,10E,14Z,17Z)-OH(12)); PC(14:1(9Z)/20:5(5Z,8Z,11Z,14Z,16E)-OH(18)); PC(14:1(9Z)/20:5(5Z,8Z,11Z,14Z,16E)-OH(18R)); PC(14:1(9Z)/20:5(6E,8Z,11Z,14Z,17Z)-OH(5)); PC(14:1(9Z)/20:5(7Z,9Z,11E,13E,17Z)-3OH(5,6,15)); PC(14:1(9Z)/22:5(4Z,7Z,10Z,13Z,19Z)-O(16,17)); PC(14:1(9Z)/22:6(4Z,7Z,10Z,12E,16Z,19Z)-OH(14)); PC(14:1(9Z)/22:6(4Z,7Z,10Z,13E,15E,19Z)-OH(17)); PC(14:1(9Z)/22:6(4Z,7Z,11E,13Z,15E,19Z)-2OH(10S,17)); PC(14:1(9Z)/22:6(4Z,8Z,10Z,13Z,16Z,19Z)-OH(7)); PC(14:1(9Z)/22:6(5Z,7Z,10Z,13Z,16Z,19Z)-OH(4)); PC(14:1(9Z)/22:6(5Z,8E,10Z,13Z,15E,19Z)-2OH(7S, 17S)); PC(14:1(9Z)/5-iso PGF2VI); PC(14:1(9Z)/6 keto-PGF1alpha); PC(14:1(9Z)/LTE4); PC(14:1(9Z)/PGD1); PC(14:1(9Z)/PGD2); PC(14:1(9Z)/PGE1); PC(14:1(9Z)/PGE2); PC(14:1(9Z)/PGF1alpha); PC(14:1(9Z)/PGF2alpha); PC(14:1(9Z)/PGJ2); PC(14:1(9Z)/TXB2); PC(15:0/18:1(12Z)-2OH(9,10)); PC(15:0/18:1(12Z)-O(9S,10R)); PC(15:0/18:1(9Z)-O(12,13)); PC(15:0/18:2(10E,12Z)+=O(9)); PC(15:0/18:2(9Z,11E)+=O(13)); PC(15:0/18:3(10,12,15)-OH(9)); PC(15:0/18:3(9,11,15)-OH(13)); PC(15:0/20:3(5Z,11Z,14Z)-O(8,9)); PC(15:0/20:3(5Z,8Z,11Z)-O(14R,15S)); PC(15:0/20:3(5Z,8Z,14Z)-O(11S,12R)); PC(15:0/20:3(6,8,11)-OH(5)); PC(15:0/20:3(8Z,11Z,14Z)-2OH(5,6)); PC(15:0/20:3(8Z,11Z,14Z)-O(5,6)); PC(15:0/20:4(5E,8Z,12Z,14Z)-OH(11R)); PC(15:0/20:4(5Z,7E,11Z,14Z)-OH(9)); PC(15:0/20:4(5Z,8Z,10E,14Z)-OH(12S)); PC(15:0/20:4(5Z,8Z,11Z,13E)+=O(15)); PC(15:0/20:4(5Z,8Z,11Z,13E)-OH(15S)); PC(15:0/20:4(5Z,8Z,11Z,14Z)-OH(16R)); PC(15:0/20:4(5Z,8Z,11Z,14Z)-OH(17)); PC(15:0/20:4(5Z,8Z,11Z,14Z)-OH(18R)); PC(15:0/20:4(5Z,8Z,11Z,14Z)-OH(19S)); PC(15:0/20:4(5Z,8Z,11Z,14Z)-OH(20)); PC(15:0/20:4(6E,8Z,11Z,13E)-2OH(5S,15S)); PC(15:0/20:4(6E,8Z,11Z,14Z)+=O(5)); PC(15:0/20:4(6E,8Z,11Z,14Z)-OH(5S)); PC(15:0/20:4(6Z,8E,10E,14Z)-2OH(5S,12R)); PC(15:0/20:4(7E,9E,11Z,13E)-3OH(5S,6R,15S)); PC(15:0/20:4(8Z,11Z,14Z,17Z)-2OH(5S,6R)); PC(15:0/20:5(5Z,8Z,10E,14Z,17Z)-OH(12)); PC(15:0/20:5(5Z,8Z,11Z,14Z,16E)-OH(18)); PC(15:0/20:5(5Z,8Z,11Z,14Z,16E)-OH(18R)); PC(15:0/20:5(6E,8Z,11Z,14Z,17Z)-OH(5)); PC(15:0/20:5(7Z,9Z,11E,13E,17Z)-3OH(5,6,15)); PC(15:0/22:5(4Z,7Z,10Z,13Z,19Z)-O(16,17)); PC(15:0/22:6(4Z,7Z,10Z,12E,16Z,19Z)-OH(14)); PC(15:0/22:6(4Z,7Z,10Z,13E,15E,19Z)-OH(17)); PC(15:0/22:6(4Z,7Z,11E,13Z,15E,19Z)-2OH(10S,17)); PC(15:0/22:6(4Z,8Z,10Z,13Z,16Z,19Z)-OH(7)); PC(15:0/22:6(5Z,7Z,10Z,13Z,16Z,19Z)-OH(4)); PC(15:0/22:6(5Z,8E,10Z,13Z,15E,19Z)-2OH(7S, 17S)); PC(15:0/5-iso PGF2VI); PC(15:0/6 keto-PGF1alpha); PC(15:0/LTE4); PC(15:0/PGD1); PC(15:0/PGD2); PC(15:0/PGE1); PC(15:0/PGE2); PC(15:0/PGF1alpha); PC(15:0/PGF2alpha); PC(15:0/PGJ2); PC(15:0/TXB2); PC(16:0/18:1(12Z)-2OH(9,10)); PC(16:0/18:1(12Z)-O(9S,10R)); PC(16:0/18:1(9Z)-O(12,13)); PC(16:0/18:2(10E,12Z)+=O(9)); PC(16:0/18:2(9Z,11E)+=O(13)); PC(16:0/18:3(10,12,15)-OH(9)); PC(16:0/18:3(9,11,15)-OH(13)); PC(16:0/19:0); PC(16:0/20:3(5Z,11Z,14Z)-O(8,9)); PC(16:0/20:3(5Z,8Z,11Z)-O(14R,15S)); PC(16:0/20:3(5Z,8Z,14Z)-O(11S,12R)); PC(16:0/20:3(6,8,11)-OH(5)); PC(16:0/20:3(8Z,11Z,14Z)-2OH(5,6)); PC(16:0/20:3(8Z,11Z,14Z)-O(5,6)); PC(16:0/20:4(5E,8Z,12Z,14Z)-OH(11R)); PC(16:0/20:4(5Z,7E,11Z,14Z)-OH(9)); PC(16:0/20:4(5Z,8Z,10E,14Z)-OH(12S)); PC(16:0/20:4(5Z,8Z,11Z,13E)+=O(15)); PC(16:0/20:4(5Z,8Z,11Z,13E)-OH(15S)); PC(16:0/20:4(5Z,8Z,11Z,14Z)-OH(16R)); PC(16:0/20:4(5Z,8Z,11Z,14Z)-OH(17)); PC(16:0/20:4(5Z,8Z,11Z,14Z)-OH(18R)); PC(16:0/20:4(5Z,8Z,11Z,14Z)-OH(19S)); PC(16:0/20:4(5Z,8Z,11Z,14Z)-OH(20)); PC(16:0/20:4(6E,8Z,11Z,13E)-2OH(5S,15S)); PC(16:0/20:4(6E,8Z,11Z,14Z)+=O(5)); PC(16:0/20:4(6E,8Z,11Z,14Z)-OH(5S)); PC(16:0/20:4(6Z,8E,10E,14Z)-2OH(5S,12R)); PC(16:0/20:4(7E,9E,11Z,13E)-3OH(5S,6R,15S)); PC(16:0/20:4(8Z,11Z,14Z,17Z)-2OH(5S,6R)); PC(16:0/20:5(5Z,8Z,10E,14Z,17Z)-OH(12)); PC(16:0/20:5(5Z,8Z,11Z,14Z,16E)-OH(18)); PC(16:0/20:5(5Z,8Z,11Z,14Z,16E)-OH(18R)); PC(16:0/20:5(6E,8Z,11Z,14Z,17Z)-OH(5)); PC(16:0/20:5(7Z,9Z,11E,13E,17Z)-3OH(5,6,15)); PC(16:0/22:5(4Z,7Z,10Z,13Z,19Z)-O(16,17)); PC(16:0/22:6(4Z,7Z,10Z,12E,16Z,19Z)-OH(14)); PC(16:0/22:6(4Z,7Z,10Z,13E,15E,19Z)-OH(17)); PC(16:0/22:6(4Z,7Z,11E,13Z,15E,19Z)-2OH(10S,17)); PC(16:0/22:6(4Z,8Z,10Z,13Z,16Z,19Z)-OH(7)); PC(16:0/22:6(5Z,7Z,10Z,13Z,16Z,19Z)-OH(4)); PC(16:0/22:6(5Z,8E,10Z,13Z,15E,19Z)-2OH(7S, 17S)); PC(16:0/5-iso PGF2VI); PC(16:0/6 keto-PGF1alpha); PC(16:0/LTE4); PC(16:0/PGD1); PC(16:0/PGD2); PC(16:0/PGE1); PC(16:0/PGE2); PC(16:0/PGF1alpha); PC(16:0/PGF2alpha); PC(16:0/PGJ2); PC(16:0/TXB2); PC(16:0p/22:6); PC(16:1(9E)/0:0); PC(16:1(9Z)/17:0); PC(16:1(9Z)/18:1(12Z)-2OH(9,10)); PC(16:1(9Z)/18:1(12Z)-O(9S,10R)); PC(16:1(9Z)/18:1(9Z)-O(12,13)); PC(16:1(9Z)/18:2(10E,12Z)+=O(9)); PC(16:1(9Z)/18:2(9Z,11E)+=O(13)); PC(16:1(9Z)/18:3(10,12,15)-OH(9)); PC(16:1(9Z)/18:3(9,11,15)-OH(13)); PC(16:1(9Z)/20:3(5Z,11Z,14Z)-O(8,9)); PC(16:1(9Z)/20:3(5Z,8Z,11Z)-O(14R,15S)); PC(16:1(9Z)/20:3(5Z,8Z,14Z)-O(11S,12R)); PC(16:1(9Z)/20:3(6,8,11)-OH(5)); PC(16:1(9Z)/20:3(8Z,11Z,14Z)-2OH(5,6)); PC(16:1(9Z)/20:3(8Z,11Z,14Z)-O(5,6)); PC(16:1(9Z)/20:4(5E,8Z,12Z,14Z)-OH(11R)); PC(16:1(9Z)/20:4(5Z,7E,11Z,14Z)-OH(9)); PC(16:1(9Z)/20:4(5Z,8Z,10E,14Z)-OH(12S)); PC(16:1(9Z)/20:4(5Z,8Z,11Z,13E)+=O(15)); PC(16:1(9Z)/20:4(5Z,8Z,11Z,13E)-OH(15S)); PC(16:1(9Z)/20:4(5Z,8Z,11Z,14Z)-OH(16R)); PC(16:1(9Z)/20:4(5Z,8Z,11Z,14Z)-OH(17)); PC(16:1(9Z)/20:4(5Z,8Z,11Z,14Z)-OH(18R)); PC(16:1(9Z)/20:4(5Z,8Z,11Z,14Z)-OH(19S)); PC(16:1(9Z)/20:4(5Z,8Z,11Z,14Z)-OH(20)); PC(16:1(9Z)/20:4(6E,8Z,11Z,13E)-2OH(5S,15S)); PC(16:1(9Z)/20:4(6E,8Z,11Z,14Z)+=O(5)); PC(16:1(9Z)/20:4(6E,8Z,11Z,14Z)-OH(5S)); PC(16:1(9Z)/20:4(6Z,8E,10E,14Z)-2OH(5S,12R)); PC(16:1(9Z)/20:4(7E,9E,11Z,13E)-3OH(5S,6R,15S)); PC(16:1(9Z)/20:4(8Z,11Z,14Z,17Z)-2OH(5S,6R))